# Carbon metabolism - Arthrobacter sp. Hiyo8
KEGG pathway arh01200
Organism: Arthrobacter sp. Hiyo8 (Prokaryotes > Bacteria > Actinomycetota > Arthrobacter)
Genes are placed on KEGG's reference pathway by orthology. The organism may not use every step.
Class: Pathway map

[Pentose phosphate pathway, oxidative phase, glucose-6P => ribulose-5P (module M00006, complete in this genome)]
(1) beta-D-Glucose 6-phosphate => D-Glucono-1,5-lactone 6-phosphate. beta-D-Glucose 6-phosphate + NADP+ <=> D-Glucono-1,5-lactone 6-phosphate + NADPH + H+ (R02736, EC 1.1.1.363, 1.1.1.49). Catalysed by glucose-6-phosphate 1-dehydrogenase: AHiyo8_58500. Alternatively: beta-D-Glucose 6-phosphate + NAD+ <=> D-Glucono-1,5-lactone 6-phosphate + NADH + H+ (R10907, EC 1.1.1.363). Catalysed by glucose-6-phosphate 1-dehydrogenase: AHiyo8_58500.
(2) D-Glucono-1,5-lactone 6-phosphate => 6-Phospho-D-gluconate. D-Glucono-1,5-lactone 6-phosphate + H2O <=> 6-Phospho-D-gluconate (R02035, EC 3.1.1.31). Catalysed by 6-phosphogluconolactonase: AHiyo8_62850.
(3) 6-Phospho-D-gluconate => D-Ribulose 5-phosphate. 6-Phospho-D-gluconate + NADP+ <=> D-Ribulose 5-phosphate + CO2 + NADPH + H+ (R01528, EC 1.1.1.44). Catalysed by 6-phosphogluconate dehydrogenase: AHiyo8_34930, AHiyo8_59880. Alternatively: 6-Phospho-D-gluconate + NAD+ <=> D-Ribulose 5-phosphate + CO2 + NADH + H+ (R10221, EC 1.1.1.343). Catalysed by 6-phosphogluconate dehydrogenase: AHiyo8_34930, AHiyo8_59880.

[Methylcitrate cycle (module M00982, complete in this genome)]
(1) Oxaloacetate + Propanoyl-CoA <=> 2-Methylcitrate. 2-Methylcitrate + CoA <=> Propanoyl-CoA + Oxaloacetate + H2O (R00931, EC 2.3.3.5). Catalysed by 2-methylcitrate synthase: AHiyo8_12590.
(2) 2-Methylcitrate => 2-Methyl-trans-aconitate. Reaction R11263. No gene is listed for this step.
(3) 2-Methyl-trans-aconitate => (Z)-But-2-ene-1,2,3-tricarboxylate. Reaction R11264. No gene is listed for this step.
  Alternative to steps 2-3: 2-Methylcitrate => (Z)-But-2-ene-1,2,3-tricarboxylate. 2-Methylcitrate <=> (Z)-But-2-ene-1,2,3-tricarboxylate + H2O (R04424, EC 4.2.1.79). Catalysed by 2-methylcitrate dehydratase: AHiyo8_12570, AHiyo8_12580.
(4) (Z)-But-2-ene-1,2,3-tricarboxylate <=> (2S,3R)-3-Hydroxybutane-1,2,3-tricarboxylate. (2S,3R)-3-Hydroxybutane-1,2,3-tricarboxylate <=> (Z)-But-2-ene-1,2,3-tricarboxylate + H2O (R04425, EC 4.2.1.99). Catalysed by aconitate hydratase A / 2-methylisocitrate dehydratase: AHiyo8_10730, AHiyo8_10740.
(5) (2S,3R)-3-Hydroxybutane-1,2,3-tricarboxylate <=> Succinate. (2S,3R)-3-Hydroxybutane-1,2,3-tricarboxylate <=> Pyruvate + Succinate (R00409, EC 4.1.3.30). Catalysed by isocitrate/methylisocitrate lyase: AHiyo8_28710.
(6) Succinate <=> Fumarate. Quinone + Succinate <=> Hydroquinone + Fumarate (R02164, EC 1.3.5.1). Catalysed by succinate dehydrogenase flavoprotein subunit: AHiyo8_18330; succinate dehydrogenase iron-sulfur subunit: AHiyo8_18340; succinate dehydrogenase cytochrome b subunit: AHiyo8_18310; succinate dehydrogenase membrane anchor subunit: AHiyo8_18320.
(7) Fumarate <=> (S)-Malate. (S)-Malate <=> Fumarate + H2O (R01082, EC 4.2.1.2). Catalysed by fumarate hydratase, class II: AHiyo8_17530.
(8) (S)-Malate => Oxaloacetate. (S)-Malate + Quinone <=> Oxaloacetate + Hydroquinone (R00361, EC 1.1.5.4). Catalysed by malate dehydrogenase (quinone): AHiyo8_57620.

[Formaldehyde assimilation, ribulose monophosphate pathway (module M00345, complete in this genome)]
(1) D-Ribulose 5-phosphate + Formaldehyde <=> D-arabino-Hex-3-ulose 6-phosphate (R05338, EC 4.1.2.43). Catalysed by 3-hexulose-6-phosphate synthase: AHiyo8_33930.
(2) D-arabino-Hex-3-ulose 6-phosphate <=> D-Fructose 6-phosphate (R05339, EC 5.3.1.27). Catalysed by 6-phospho-3-hexuloisomerase: AHiyo8_33950.
(3) D-Fructose 6-phosphate => D-Fructose 1,6-bisphosphate. ATP + D-Fructose 6-phosphate <=> ADP + D-Fructose 1,6-bisphosphate (R00756, EC 2.7.1.11). Catalysed by ATP-dependent phosphofructokinase / diphosphate-dependent phosphofructokinase: AHiyo8_50330, AHiyo8_pI68970.
(4) D-Fructose 1,6-bisphosphate <=> D-Glyceraldehyde 3-phosphate. D-Fructose 1,6-bisphosphate <=> Glycerone phosphate + D-Glyceraldehyde 3-phosphate (R01068, EC 4.1.2.13). Catalysed by fructose-bisphosphate aldolase, class II: AHiyo8_15340, AHiyo8_29760.

[Glycine cleavage system (module M00621, complete in this genome)]
(1) Glycine + Lipoylprotein <=> [Protein]-S8-aminomethyldihydrolipoyllysine + CO2 (R03425, EC 1.4.4.2). Catalysed by glycine cleavage system P protein (glycine dehydrogenase): AHiyo8_23190.
(2) [Protein]-S8-aminomethyldihydrolipoyllysine + Tetrahydrofolate <=> Dihydrolipoylprotein + 5,10-Methylenetetrahydrofolate + Ammonia (R04125, EC 2.1.2.10). Catalysed by glycine cleavage system T protein (aminomethyltransferase): AHiyo8_23180.
(3) Dihydrolipoylprotein => Lipoylprotein. Dihydrolipoylprotein + NAD+ <=> Lipoylprotein + NADH + H+ (R03815, EC 1.8.1.4). Catalysed by dihydrolipoyl dehydrogenase: AHiyo8_11290.
(4) From the substrate of step 2: Glycine + Tetrahydrofolate => Ammonia + 5,10-Methylenetetrahydrofolate. Glycine + Tetrahydrofolate + NAD+ <=> 5,10-Methylenetetrahydrofolate + Ammonia + CO2 + NADH + H+ (R01221, EC 1.4.1.27). Catalysed by glycine cleavage system P protein (glycine dehydrogenase): AHiyo8_23190; dihydrolipoyl dehydrogenase: AHiyo8_11290; glycine cleavage system T protein (aminomethyltransferase): AHiyo8_23180; glycine cleavage system H protein: AHiyo8_12320, AHiyo8_23160.

[Serine biosynthesis, glycerate-3P => serine (module M00020, complete in this genome)]
(1) 3-Phospho-D-glycerate => 3-Phosphonooxypyruvate. 3-Phospho-D-glycerate + NAD+ <=> 3-Phosphonooxypyruvate + NADH + H+ (R01513, EC 1.1.1.95). Catalysed by D-3-phosphoglycerate dehydrogenase / 2-oxoglutarate reductase: AHiyo8_57780.
(2) 3-Phosphonooxypyruvate => O-Phospho-L-serine. O-Phospho-L-serine + 2-Oxoglutarate <=> 3-Phosphonooxypyruvate + L-Glutamate (R04173, EC 2.6.1.52). Catalysed by phosphoserine aminotransferase: AHiyo8_22790.
(3) O-Phospho-L-serine => L-Serine. O-Phospho-L-serine + H2O <=> L-Serine + Orthophosphate (R00582, EC 3.1.3.3). Catalysed by phosphoserine phosphatase: AHiyo8_63280.

[Citrate cycle, first carbon oxidation, oxaloacetate => 2-oxoglutarate (module M00010, complete in this genome)]
(1) Oxaloacetate + Acetyl-CoA <=> Citrate. Citrate + CoA <=> Acetyl-CoA + H2O + Oxaloacetate (R00351, EC 2.3.3.1, 2.3.3.5). Catalysed by citrate synthase: AHiyo8_53260; 2-methylcitrate synthase: AHiyo8_12590.
(2) Citrate => Isocitrate. Citrate <=> cis-Aconitate + H2O (R01325, EC 4.2.1.3). Catalysed by aconitate hydratase A / 2-methylisocitrate dehydratase: AHiyo8_10730, AHiyo8_10740. Then: Isocitrate <=> cis-Aconitate + H2O (R01900, EC 4.2.1.3). Catalysed by aconitate hydratase A / 2-methylisocitrate dehydratase: AHiyo8_10730, AHiyo8_10740. Alternatively: Citrate <=> Isocitrate (R01324, EC 4.2.1.3). Catalysed by aconitate hydratase A / 2-methylisocitrate dehydratase: AHiyo8_10730, AHiyo8_10740.
(3) Isocitrate => 2-Oxoglutarate. Isocitrate + NADP+ <=> Oxalosuccinate + NADPH + H+ (R01899, EC 1.1.1.42). Catalysed by isocitrate dehydrogenase: AHiyo8_18940. Then: Oxalosuccinate <=> 2-Oxoglutarate + CO2 (R00268, EC 1.1.1.42). Catalysed by isocitrate dehydrogenase: AHiyo8_18940. Alternatively: Isocitrate + NADP+ <=> 2-Oxoglutarate + CO2 + NADPH + H+ (R00267, EC 1.1.1.42). Catalysed by isocitrate dehydrogenase: AHiyo8_18940.

[Reductive pentose phosphate cycle (Calvin cycle) (module M00165, partly present)]
(1) CO2 + D-Ribulose 1,5-bisphosphate => 3-Phospho-D-glycerate. Reaction R00024. No gene is listed for this step.
(2) 3-Phospho-D-glycerate <=> 3-Phospho-D-glyceroyl phosphate. ATP + 3-Phospho-D-glycerate <=> ADP + 3-Phospho-D-glyceroyl phosphate (R01512, EC 2.7.2.3). Catalysed by phosphoglycerate kinase: AHiyo8_62810.
(3) 3-Phospho-D-glyceroyl phosphate <=> D-Glyceraldehyde 3-phosphate. D-Glyceraldehyde 3-phosphate + Orthophosphate + NAD+ <=> 3-Phospho-D-glyceroyl phosphate + NADH + H+ (R01061, EC 1.2.1.12). Catalysed by glyceraldehyde 3-phosphate dehydrogenase (phosphorylating): AHiyo8_59990, AHiyo8_62800.
(4) D-Glyceraldehyde 3-phosphate <=> Glycerone phosphate (R01015, EC 5.3.1.1). Catalysed by triosephosphate isomerase (TIM): AHiyo8_62820.
(5) D-Glyceraldehyde 3-phosphate + Glycerone phosphate <=> D-Fructose 1,6-bisphosphate. Reaction R01068 (AHiyo8_15340, AHiyo8_29760), as in step 4 of module M00345.
(6) D-Fructose 1,6-bisphosphate => D-Fructose 6-phosphate. D-Fructose 1,6-bisphosphate + H2O <=> D-Fructose 6-phosphate + Orthophosphate (R00762, EC 3.1.3.11). Catalysed by fructose-1,6-bisphosphatase II: AHiyo8_17490.
(7) D-Fructose 6-phosphate + D-Glyceraldehyde 3-phosphate <=> D-Erythrose 4-phosphate + D-Xylulose 5-phosphate (R01067, EC 2.2.1.1). Catalysed by transketolase: AHiyo8_42920, AHiyo8_62910, AHiyo8_64360.
(8) D-Erythrose 4-phosphate + Glycerone phosphate => Sedoheptulose 1,7-bisphosphate. Sedoheptulose 1,7-bisphosphate <=> Glycerone phosphate + D-Erythrose 4-phosphate (R01829, EC 4.1.2.13). Catalysed by fructose-bisphosphate aldolase, class II: AHiyo8_15340, AHiyo8_29760.
(9) From the product of step 7: D-Erythrose 4-phosphate + D-Fructose 6-phosphate <=> Sedoheptulose 7-phosphate + D-Glyceraldehyde 3-phosphate. Reaction R08575. No gene is listed for this step.
(10) From the product of step 8: Sedoheptulose 1,7-bisphosphate => Sedoheptulose 7-phosphate. Reaction R01845. No gene is listed for this step.
(11) Sedoheptulose 7-phosphate + D-Glyceraldehyde 3-phosphate <=> D-Ribose 5-phosphate + D-Xylulose 5-phosphate (R01641, EC 2.2.1.1). Catalysed by transketolase: AHiyo8_42920, AHiyo8_62910, AHiyo8_64360.
(12) D-Ribose 5-phosphate <=> D-Ribulose 5-phosphate (R01056, EC 5.3.1.6). Catalysed by ribose 5-phosphate isomerase B: AHiyo8_03450, AHiyo8_20750, AHiyo8_30950, AHiyo8_42840, AHiyo8_60330.
(13) From the product of step 11: D-Xylulose 5-phosphate <=> D-Ribulose 5-phosphate. D-Ribulose 5-phosphate <=> D-Xylulose 5-phosphate (R01529, EC 5.1.3.1). Catalysed by ribulose-phosphate 3-epimerase: AHiyo8_10370.
(14) D-Ribulose 5-phosphate => D-Ribulose 1,5-bisphosphate. Reaction R01523. No gene is listed for this step.

[Glycolysis (Embden-Meyerhof pathway), glucose => pyruvate (module M00001, partly present)]
(1) alpha-D-Glucose => alpha-D-Glucose 6-phosphate. ATP + alpha-D-Glucose <=> ADP + alpha-D-Glucose 6-phosphate (R01786, EC 2.7.1.2). Catalysed by glucokinase: AHiyo8_12200, AHiyo8_15370, AHiyo8_26900.
(2) alpha-D-Glucose 6-phosphate <=> D-Fructose 6-phosphate. Reaction R13199. No gene is listed for this step.
(3) D-Fructose 6-phosphate => D-Fructose 1,6-bisphosphate. Reaction R00756 (AHiyo8_50330, AHiyo8_pI68970), as in step 3 of module M00345.
(4) D-Fructose 1,6-bisphosphate <=> Glycerone phosphate + D-Glyceraldehyde 3-phosphate. Reaction R01068 (AHiyo8_15340, AHiyo8_29760), as in step 4 of module M00345.
(5) Glycerone phosphate <=> D-Glyceraldehyde 3-phosphate. Reaction R01015 (AHiyo8_62820), as in step 4 of module M00165.
(6) D-Glyceraldehyde 3-phosphate <=> 3-Phospho-D-glyceroyl phosphate. Reaction R01061 (AHiyo8_59990, AHiyo8_62800), as in step 3 of module M00165.
(7) 3-Phospho-D-glyceroyl phosphate <=> 3-Phospho-D-glycerate. Reaction R01512 (AHiyo8_62810), as in step 2 of module M00165.
(8) 3-Phospho-D-glycerate <=> 2-Phospho-D-glycerate. 2-Phospho-D-glycerate <=> 3-Phospho-D-glycerate (R01518, EC 5.4.2.11). Catalysed by 2,3-bisphosphoglycerate-dependent phosphoglycerate mutase: AHiyo8_26080.
(9) 2-Phospho-D-glycerate <=> Phosphoenolpyruvate. Reaction R00658. No gene is listed for this step.
(10) Phosphoenolpyruvate => Pyruvate. ATP + Pyruvate <=> ADP + Phosphoenolpyruvate (R00200, EC 2.7.1.40). Catalysed by pyruvate kinase: AHiyo8_10070.

[Photorespiration (module M00532, partly present)]
(1) D-Ribulose 1,5-bisphosphate => 2-Phosphoglycolate + 3-Phospho-D-glycerate. Reaction R03140. No gene is listed for this step.
(2) 2-Phosphoglycolate => Glycolate. Reaction R01334. No gene is listed for this step.
(3) Glycolate + Oxygen => Glyoxylate + Hydrogen peroxide. Reaction R00475. No gene is listed for this step.
(4) Hydrogen peroxide => Oxygen. 2 Hydrogen peroxide <=> Oxygen + 2 H2O (R00009, EC 1.11.1.6). Catalysed by catalase: AHiyo8_48320.
(5) From the product of step 3: Glyoxylate + L-Glutamate => 2-Oxoglutarate + Glycine. Glycine + 2-Oxoglutarate <=> Glyoxylate + L-Glutamate (R00372, EC 2.6.1.44). Catalysed by alanine-glyoxylate transaminase / serine-glyoxylate transaminase / serine-pyruvate transaminase: AHiyo8_41920.
  Alternative to step 5: Glyoxylate => Glycine. L-Alanine + Glyoxylate <=> Pyruvate + Glycine (R00369, EC 2.6.1.44). Catalysed by alanine-glyoxylate transaminase / serine-glyoxylate transaminase / serine-pyruvate transaminase: AHiyo8_41920.
(6) Glycine => L-Serine. 5,10-Methylenetetrahydrofolate + Glycine + H2O <=> Tetrahydrofolate + L-Serine (R00945, EC 2.1.2.1). Catalysed by glycine hydroxymethyltransferase: AHiyo8_18510, AHiyo8_21540, AHiyo8_23140.
(7) L-Serine + Glyoxylate <=> Hydroxypyruvate + Glycine (R00588, EC 2.6.1.45). Catalysed by alanine-glyoxylate transaminase / serine-glyoxylate transaminase / serine-pyruvate transaminase: AHiyo8_41920.
(8) Hydroxypyruvate => D-Glycerate. Reaction R01388 or R01392. No gene is listed for this step.
(9) D-Glycerate => 3-Phospho-D-glycerate. Reaction R01514. No gene is listed for this step.
(10) From the product of step 7: Glycine => Ammonia. Reaction R01221 (AHiyo8_23190, AHiyo8_11290, AHiyo8_23180, AHiyo8_12320, AHiyo8_23160), as in step 4 of module M00621.

[Semi-phosphorylative Entner-Doudoroff pathway, gluconate => glycerate-3P (module M00308, partly present)]
(1) D-Gluconic acid => 2-Dehydro-3-deoxy-D-gluconate. Reaction R01538. No gene is listed for this step.
(2) 2-Dehydro-3-deoxy-D-gluconate => 2-Dehydro-3-deoxy-6-phospho-D-gluconate. ATP + 2-Dehydro-3-deoxy-D-gluconate <=> ADP + 2-Dehydro-3-deoxy-6-phospho-D-gluconate (R01541, EC 2.7.1.45). Catalysed by 2-dehydro-3-deoxygluconokinase: AHiyo8_36040, AHiyo8_64110.
(3) 2-Dehydro-3-deoxy-6-phospho-D-gluconate <=> D-Glyceraldehyde 3-phosphate + Pyruvate (R05605, EC 4.1.2.14). Catalysed by 2-dehydro-3-deoxyphosphogluconate aldolase / (4S)-4-hydroxy-2-oxoglutarate aldolase: AHiyo8_09530, AHiyo8_36070, AHiyo8_47390, AHiyo8_64130.
(4) D-Glyceraldehyde 3-phosphate <=> 3-Phospho-D-glyceroyl phosphate. Reaction R01061 (AHiyo8_59990, AHiyo8_62800), as in step 3 of module M00165.
(5) 3-Phospho-D-glyceroyl phosphate <=> 3-Phospho-D-glycerate. Reaction R01512 (AHiyo8_62810), as in step 2 of module M00165.

[Glyoxylate cycle (module M00012, partly present)]
(1) Acetyl-CoA + Oxaloacetate <=> Citrate. Reaction R00351 (AHiyo8_53260, AHiyo8_12590), as in step 1 of module M00010.
(2) Citrate => cis-Aconitate. Reaction R01325 (AHiyo8_10730, AHiyo8_10740), as in step 2 of module M00010.
(3) cis-Aconitate => Isocitrate. Reaction R01900 (AHiyo8_10730, AHiyo8_10740), as in step 2 of module M00010.
(4) Isocitrate => Glyoxylate. Isocitrate <=> Succinate + Glyoxylate (R00479, EC 4.1.3.1). Catalysed by isocitrate/methylisocitrate lyase: AHiyo8_28710.
(5) Acetyl-CoA + Glyoxylate <=> (S)-Malate. (S)-Malate + CoA <=> Acetyl-CoA + H2O + Glyoxylate (R00472, EC 2.3.3.9). Catalysed by malate synthase: AHiyo8_43580.
(6) (S)-Malate <=> Oxaloacetate. Reaction R00342. No gene is listed for this step.

[Further reactions]
  Acetyl-CoA => Malonyl-CoA. ATP + Acetyl-CoA + HCO3- <=> ADP + Orthophosphate + Malonyl-CoA (R00742, EC 6.4.1.2). Catalysed by acetyl-CoA/propionyl-CoA/long-chain acyl-CoA carboxylase, biotin carboxylase, biotin carboxyl carrier protein: AHiyo8_14430, AHiyo8_16050, AHiyo8_34360.
  Propanoyl-CoA => (S)-Methylmalonyl-CoA. ATP + Propanoyl-CoA + HCO3- <=> ADP + Orthophosphate + (S)-Methylmalonyl-CoA (R01859, EC 6.4.1.3). Catalysed by propionyl-CoA carboxylase beta subunit: AHiyo8_15950; acetyl-CoA/propionyl-CoA/long-chain acyl-CoA carboxylase, biotin carboxylase, biotin carboxyl carrier protein: AHiyo8_14430, AHiyo8_16050, AHiyo8_34360.
  Crotonoyl-CoA <=> (S)-3-Hydroxybutanoyl-CoA. (S)-3-Hydroxybutanoyl-CoA <=> Crotonoyl-CoA + H2O (R03026, EC 4.2.1.150). Catalysed by short-chain-enoyl-CoA hydratase: AHiyo8_45360.
  Acetoacetyl-CoA <=> Acetyl-CoA. 2 Acetyl-CoA <=> CoA + Acetoacetyl-CoA (R00238, EC 2.3.1.9). Catalysed by acetyl-CoA C-acetyltransferase: AHiyo8_30100, AHiyo8_50540, AHiyo8_63110, AHiyo8_63660.
  Pyruvate => Phosphoenolpyruvate. ATP + Pyruvate + H2O <=> AMP + Phosphoenolpyruvate + Orthophosphate (R00199, EC 2.7.9.2). Catalysed by pyruvate, water dikinase: AHiyo8_30480, AHiyo8_45780.
  Phosphoenolpyruvate => Oxaloacetate. Orthophosphate + Oxaloacetate <=> H2O + Phosphoenolpyruvate + CO2 (R00345, EC 4.1.1.31). Catalysed by phosphoenolpyruvate carboxylase: AHiyo8_28340.
  Succinate <=> Succinyl-CoA. ATP + Succinate + CoA <=> ADP + Orthophosphate + Succinyl-CoA (R00405, EC 6.2.1.5). Catalysed by succinyl-CoA synthetase alpha subunit: AHiyo8_22250; succinyl-CoA synthetase beta subunit: AHiyo8_22260.
  Pyruvate => Oxaloacetate. ATP + Pyruvate + HCO3- <=> ADP + Orthophosphate + Oxaloacetate (R00344, EC 6.4.1.1). Catalysed by pyruvate carboxylase: AHiyo8_12240.
  (S)-Malate <=> Pyruvate. (S)-Malate + NAD+ <=> Pyruvate + CO2 + NADH + H+ (R00214, EC 1.1.1.38). Catalysed by malate dehydrogenase (oxaloacetate-decarboxylating): AHiyo8_38260, AHiyo8_43600.
  Acetate <=> Acetyl phosphate. ATP + Acetate <=> ADP + Acetyl phosphate (R00315, EC 2.7.2.1). Catalysed by acetate kinase: AHiyo8_08280.
  Acetate => Acetyl-CoA. ATP + Acetate + CoA <=> AMP + Diphosphate + Acetyl-CoA (R00235, EC 6.2.1.1). Catalysed by acetyl-CoA synthetase: AHiyo8_25260, AHiyo8_29940, AHiyo8_44510.
  Formate + Tetrahydrofolate => 10-Formyltetrahydrofolate. Tetrahydrofolate + Formate + ATP <=> ADP + Orthophosphate + 10-Formyltetrahydrofolate (R00943, EC 6.3.4.3). Catalysed by formate--tetrahydrofolate ligase: AHiyo8_51680.
  10-Formyltetrahydrofolate => 5,10-Methenyltetrahydrofolate. 5,10-Methenyltetrahydrofolate + H2O <=> 10-Formyltetrahydrofolate + H+ (R01655, EC 3.5.4.9). Catalysed by methylenetetrahydrofolate dehydrogenase (NADP+) / methenyltetrahydrofolate cyclohydrolase: AHiyo8_07640, AHiyo8_18490.
  5,10-Methenyltetrahydrofolate => 5,10-Methylenetetrahydrofolate. 5,10-Methylenetetrahydrofolate + NADP+ <=> 5,10-Methenyltetrahydrofolate + NADPH (R01220, EC 1.5.1.5). Catalysed by methylenetetrahydrofolate dehydrogenase (NADP+) / methenyltetrahydrofolate cyclohydrolase: AHiyo8_07640, AHiyo8_18490.
  5,10-Methylenetetrahydrofolate => 5-Methyltetrahydrofolate. 5-Methyltetrahydrofolate + NAD+ <=> 5,10-Methylenetetrahydrofolate + NADH + H+ (R07168, EC 1.5.1.54). Catalysed by methylenetetrahydrofolate reductase (NADH): AHiyo8_41070, AHiyo8_61330.
  3-Oxopropanoate => Acetyl-CoA. 3-Oxopropanoate + CoA + NAD+ <=> Acetyl-CoA + CO2 + NADH + H+ (R00705, EC 1.2.1.18, 1.2.1.27). Catalysed by malonate-semialdehyde dehydrogenase (acetylating) / methylmalonate-semialdehyde dehydrogenase: AHiyo8_22170, AHiyo8_30030.
  3-Oxopropanoate => Acetyl-CoA. 3-Oxopropanoate + CoA + NADP+ <=> Acetyl-CoA + CO2 + NADPH + H+ (R00706, EC 1.2.1.18). Catalysed by malonate-semialdehyde dehydrogenase (acetylating) / methylmalonate-semialdehyde dehydrogenase: AHiyo8_22170, AHiyo8_30030.
  O-Acetyl-L-serine + Hydrogen sulfide => L-Cysteine. O-Acetyl-L-serine + Hydrogen sulfide <=> L-Cysteine + Acetate (R00897, EC 2.5.1.47). Catalysed by cysteine synthase: AHiyo8_59930.
  D-Ribose 5-phosphate <=> 5-Phospho-alpha-D-ribose 1-diphosphate. ATP + D-Ribose 5-phosphate <=> AMP + 5-Phospho-alpha-D-ribose 1-diphosphate (R01049, EC 2.7.6.1). Catalysed by ribose-phosphate pyrophosphokinase: AHiyo8_16980.
  Pyruvate => Acetyl-CoA. Pyruvate + CoA + NAD+ <=> Acetyl-CoA + CO2 + NADH + H+ (R00209, EC 1.2.1.104). Catalysed by pyruvate dehydrogenase E1 component: AHiyo8_59680; dihydrolipoyl dehydrogenase: AHiyo8_11290; pyruvate dehydrogenase E2 component (dihydrolipoyllysine-residue acetyltransferase): AHiyo8_11310.
  (S)-3-Hydroxybutanoyl-CoA <=> Acetoacetyl-CoA. (S)-3-Hydroxybutanoyl-CoA + NADP+ <=> Acetoacetyl-CoA + NADPH + H+ (R01976, EC 1.1.1.157). Catalysed by 3-hydroxybutyryl-CoA dehydrogenase: AHiyo8_20730, AHiyo8_45390.
  2-Oxoglutarate => Succinyl-CoA. 2-Oxoglutarate + CoA + NAD+ <=> Succinyl-CoA + CO2 + NADH + H+ (R08549, EC 1.2.1.105). Catalysed by 2-oxoglutarate dehydrogenase E1 component: AHiyo8_56010; dihydrolipoyl dehydrogenase: AHiyo8_11290.
  L-Serine => Ammonia + Pyruvate. L-Serine <=> Pyruvate + Ammonia (R00220, EC 4.3.1.17, 4.3.1.19). Catalysed by L-serine dehydratase: AHiyo8_21470, AHiyo8_23120; threonine dehydratase: AHiyo8_17790, AHiyo8_43420.
  D-Gluconic acid => 6-Phospho-D-gluconate. ATP + D-Gluconic acid <=> ADP + 6-Phospho-D-gluconate (R01737, EC 2.7.1.12). Catalysed by gluconokinase: AHiyo8_03360, AHiyo8_52270, AHiyo8_54490.
  Formaldehyde => Formate. Formaldehyde + NAD+ + H2O <=> Formate + NADH + H+ (R00604, EC 1.2.1.46). Catalysed by glutathione-independent formaldehyde dehydrogenase: AHiyo8_07700.
  Links beta-D-Glucose and D-Glucono-1,5-lactone. beta-D-Glucose + NAD+ <=> D-Glucono-1,5-lactone + NADH + H+ (R01520, EC 1.1.1.47). Catalysed by glucose 1-dehydrogenase: AHiyo8_09580.
  Links beta-D-Glucose and D-Glucono-1,5-lactone. beta-D-Glucose + NADP+ <=> D-Glucono-1,5-lactone + NADPH + H+ (R01521, EC 1.1.1.47). Catalysed by glucose 1-dehydrogenase: AHiyo8_09580.

[Modules complete in this genome]
  Serine biosynthesis, glycerate-3P => serine (M00020)
  Formaldehyde assimilation, ribulose monophosphate pathway (M00345)
  Citrate cycle, first carbon oxidation, oxaloacetate => 2-oxoglutarate (M00010)
  PRPP biosynthesis, ribose-5P => PRPP (M00005)
  Pentose phosphate pathway, oxidative phase, glucose-6P => ribulose-5P (M00006)
  Glycine cleavage system (M00621)
  Pyruvate oxidation, pyruvate => acetyl-CoA (M00307)
  Methylcitrate cycle (M00982)
